output_orthofinder_from_ec042 (PaulineGHG/aucomana): genome-scale metabolic model of an organism or community that the file does not name (continued)
- reductive acetyl coenzyme A pathway I (homoacetogenic bacteria): 2, 1
- conversion of succinate to propanoate: 2, 2
- peptidoglycan biosynthesis I (meso-diaminopimelate containing): 2, 2
- NAD phosphorylation and transhydrogenation: 2, 3
- mitochondrial NADPH production (yeast): 2, 14
- NAD phosphorylation and dephosphorylation: 2, 3
- aerobic respiration I (cytochrome c): 2, 19
- NADH to cytochrome bd oxidase electron transfer I: 2, 18
- NADH to cytochrome bo oxidase electron transfer I: 2, 17
- NAD salvage pathway III (to nicotinamide riboside): 2, 5
- nitrate reduction V (assimilatory): 2, 8
- PWY-8187: 2, 3
- L-citrulline degradation: 2, 6
- CO2 fixation into oxaloacetate (anaplerotic): 2, 3
- sucrose degradation IV (sucrose phosphorylase): 2, 2
- chitin biosynthesis: 2, 2
- L-cysteine biosynthesis IX (Trichomonas vaginalis): 2, 2
- cardiolipin biosynthesis II: 2, 3
- phosphatidylglycerol biosynthesis II (non-plastidic): 2, 3
- phosphatidylglycerol biosynthesis I (plastidic): 2, 3
- cardiolipin biosynthesis III: 2, 3
- cardiolipin biosynthesis I: 2, 3
- phosphatidylethanolamine biosynthesis I: 2, 2
- starch degradation V: 2, 2
- L-phenylalanine biosynthesis III (cytosolic, plants): 2, 2
- pyruvate fermentation to acetate V: 2, 2
- cyanate degradation: 2, 3
- hydrogen to fumarate electron transfer: 2, 10
- glycerol-3-phosphate to fumarate electron transfer: 2, 8
- canavanine biosynthesis: 2, 2
- pyruvate to cytochrome bd oxidase electron transfer: 2, 5
- pyruvate to cytochrome bo oxidase electron transfer: 2, 4
- colanic acid (Escherichia coli K12) biosynthesis: 2, 2
- tRNA methylation (yeast): 2, 2
- two-component alkanesulfonate monooxygenase: 2, 5
- thiamine diphosphate biosynthesis II (Bacillus): 2, 2
- thiamine diphosphate biosynthesis I (E. coli): 2, 2
- chitin degradation II (Vibrio): 2, 1
- lipoate biosynthesis and incorporation III (Bacillus): 2, 2
- lipoate salvage II: 2, 1
- diacylglycerol and triacylglycerol biosynthesis: 2, 2
- L-proline degradation I: 2, 1
- [2Fe-2S] iron-sulfur cluster biosynthesis: 2, 2
- hypoglycin biosynthesis: 2, 4
- luteolin triglucuronide degradation: 2, 1
- nitrate reduction IX (dissimilatory): 2, 10
- heme b biosynthesis IV (Gram-positive bacteria): 2, 2
- ophthalmate biosynthesis: 2, 2
- bryostatin biosynthesis: 2, 1
- pederin biosynthesis: 2, 1
- bis(guanylyl molybdopterin) cofactor sulfurylation: 2, 2
- arsenate detoxification I: 2, 2
- phenylacetate degradation I (aerobic): 2, 2
- benzoyl-CoA degradation I (aerobic): 2, 2
- phytate degradation I: 2, 1
- sucrose degradation V (sucrose alpha-glucosidase): 2, 3
- lipoate salvage I: 2, 1
- cob(II)yrinate a,c-diamide biosynthesis II (late cobalt incorporation): 2, 2
- di-trans,poly-cis-undecaprenyl phosphate biosynthesis: 2, 2
- spermine and spermidine degradation I: 2, 1
- queuosine biosynthesis III (queuosine salvage): 2, 2
- lipoate biosynthesis and incorporation II: 2, 2
- muropeptide degradation: 2, 2
- glycerol-3-phosphate to cytochrome bo oxidase electron transfer: 2, 6
- NADH to cytochrome bd oxidase electron transfer II: 2, 17
- succinate to cytochrome bd oxidase electron transfer: 2, 9
- proline to cytochrome bo oxidase electron transfer: 2, 4
- succinate to cytochrome bo oxidase electron transfer: 2, 8
- NADH to cytochrome bo oxidase electron transfer II: 2, 16
- aerobic respiration II (cytochrome c) (yeast): 2, 18
- nitrate reduction VIIIb (dissimilatory): 2, 19
- oleate beta-oxidation (thioesterase-dependent, yeast): 2, 2
- chitobiose degradation: 2, 4
- lipoate biosynthesis and incorporation I: 2, 2
- spermidine biosynthesis I: 2, 2
- L-cysteine biosynthesis VII (from S-sulfo-L-cysteine): 2, 2
- assimilatory sulfate reduction III: 2, 4
- lactose and galactose degradation I: 2, 4
- thiamine salvage I: 2, 2
- trehalose biosynthesis I: 2, 2
- UDP-N-acetyl-alpha-D-mannosaminouronate biosynthesis: 2, 2
- xanthine and xanthosine salvage: 2, 2
- D-xylose degradation I: 2, 2
- L-carnitine degradation III: 1, 1
- L-malate degradation II: 1, 1
- phosphatidate biosynthesis (yeast): 1, 1
- D-malate degradation: 1, 1
- photosynthesis light reactions: 1, 1
- NADPH to cytochrome c oxidase via plastocyanin: 1, 1
- formate oxidation to CO2: 1, 3
- oxalate degradation VI: 1, 3
- oxalate degradation III: 1, 3
- tetrahydropteridine recycling: 1, 1
- ascorbate glutathione cycle: 1, 1
- ascorbate recycling (cytosolic): 1, 1
- fructose degradation: 1, 1
- ubiquinol-9 biosynthesis (eukaryotic): 1, 1
- ubiquinol-9 biosynthesis (prokaryotic): 1, 1
- cyclopropane fatty acid (CFA) biosynthesis: 1, 1
- malonate decarboxylase activation: 1, 1
- gallate biosynthesis: 1, 1
- vancomycin resistance II: 1, 1
- trans-4-hydroxy-L-proline degradation I: 1, 1
- 8-amino-7-oxononanoate biosynthesis III: 1, 1
- 2-aminoethylphosphonate degradation I: 1, 3
- sulfoacetaldehyde degradation IV: 1, 3
- triethylamine degradation: 1, 3
- cis-genanyl-CoA degradation: 1, 1
- ethanol degradation III: 1, 1
- acetate conversion to acetyl-CoA: 1, 1
- glycine degradation (Stickland reaction): 1, 2
- pyruvate fermentation to (R)-acetoin I: 1, 6
- pyruvate fermentation to (R)-acetoin II: 1, 6
- pyruvate fermentation to (S)-acetoin: 1, 6
- ethylmalonyl-CoA pathway: 1, 3
- isopropanol biosynthesis (engineered): 1, 3
- pyruvate fermentation to acetone: 1, 3
- acetoacetate degradation (to acetyl CoA): 1, 3
- polyhydroxybutanoate biosynthesis: 1, 3
- ketolysis: 1, 3
- ketogenesis: 1, 3
- jadomycin biosynthesis: 1, 4
- fatty acid biosynthesis initiation (type I): 1, 4
- phosphate acquisition: 1, 1
- N-acetylneuraminate and N-acetylmannosamine degradation II: 1, 1
- 4-aminobenzoate biosynthesis II: 1, 2
- menaquinol-8 biosynthesis: 1, 1
- adenosine deoxyribonucleotides de novo biosynthesis: 1, 4
- PWY-8072: 1, 3
- ansatrienin biosynthesis: 1, 3
- L-alanine degradation I: 1, 3
- pyruvate fermentation to ethanol II: 1, 5
- acetaldehyde biosynthesis I: 1, 5
- allantoin degradation to ureidoglycolate I (urea producing): 1, 1
- melibiose degradation: 1, 1
- putrescine degradation IV: 1, 1
- putrescine degradation V: 1, 1
- ammonia oxidation III: 1, 1
- ammonia oxidation I (aerobic): 1, 1
- adenosine nucleotides degradation III: 1, 1
- acridone alkaloid biosynthesis: 1, 2
- 4-hydroxy-2(1H)-quinolone biosynthesis: 1, 2
- arginine dependent acid resistance: 1, 2
- putrescine biosynthesis II: 1, 2
- L-arginine degradation IV (arginine decarboxylase/agmatine deiminase pathway): 1, 2
- L-asparagine biosynthesis II: 1, 2
- L-asparagine biosynthesis I: 1, 1
- L-aspartate degradation I: 1, 1
- L-aspartate biosynthesis: 1, 1
- L-asparagine degradation I: 1, 3
- beta-alanine biosynthesis III: 1, 1
- ATP biosynthesis: 1, 10
- glycine betaine biosynthesis II (Gram-positive bacteria): 1, 1
- glycine betaine biosynthesis III (plants): 1, 1
- choline degradation IV: 1, 1
- PWY-8184: 1, 1
- anteiso-branched-chain fatty acid biosynthesis: 1, 1
- L-isoleucine degradation II: 1, 1
- L-isoleucine degradation I: 1, 1
- L-leucine degradation III: 1, 1
- L-leucine degradation IV (Stickland reaction): 1, 1
- odd iso-branched-chain fatty acid biosynthesis: 1, 1
- L-leucine degradation I: 1, 1
- L-leucine degradation V (oxidative Stickland reaction): 1, 1
- even iso-branched-chain fatty acid biosynthesis: 1, 1
- L-valine degradation II: 1, 1
- L-valine degradation I: 1, 1
- L-valine degradation III (oxidative Stickland reaction): 1, 1
- 3-chlorocatechol degradation II (ortho): 1, 1
- 4-chlorocatechol degradation: 1, 1
- methanol oxidation to formaldehyde IV: 1, 2
- salinosporamide A biosynthesis: 1, 2
- bacilysin biosynthesis: 1, 2
- L-tyrosine biosynthesis II: 1, 2
- L-phenylalanine biosynthesis II: 1, 2
- L-tyrosine biosynthesis III: 1, 2
- cobalamin salvage (eukaryotic): 1, 2
- UTP and CTP dephosphorylation II: 1, 1
- pyrimidine nucleobases salvage II: 1, 1
- D-arabinose degradation II: 1, 1
- alginate degradation: 1, 1
- phosphatidate metabolism, as a signaling molecule: 1, 1
- 1,4-dichlorobenzene degradation: 1, 1
- uracil degradation I (reductive): 1, 1
- NADH to dimethyl sulfoxide electron transfer: 1, 3
- L-alanine degradation II (to D-lactate): 1, 2
- PWY-8274: 1, 2
- PWY-8188: 1, 2
- demethylmenaquinol-8 biosynthesis I: 1, 1
- fatty acid beta-oxidation III (unsaturated, odd number): 1, 2
- colibactin biosynthesis: 1, 1
- shinorine biosynthesis: 1, 1
- formate to nitrite electron transfer: 1, 6
- formate to trimethylamine N-oxide electron transfer: 1, 6
- stellatic acid biosynthesis: 1, 1
- methyl phomopsenoate biosynthesis: 1, 1
- 4-aminobutanoate degradation I: 1, 2
- pectin degradation II: 1, 1
- guanosine deoxyribonucleotides de novo biosynthesis I: 1, 4
- 2-O-alpha-mannosyl-D-glycerate degradation: 1, 2
- Salmonella enterica serotype O:6,7 O antigen biosynthesis: 1, 1
- Escherichia coli serotype O:183/Shigella boydii serotype O:10 O antigen biosynthesis: 1, 1
- Escherichia coli serotype O:77/Salmonella enterica serotype O:6,14 O antigen biosynthesis: 1, 1
- Escherichia coli serotype O:107 O antigen biosynthesis: 1, 1
- Escherichia coli serotype O:55/Salmonella enterica serotype O:50 O antigen biosynthesis: 1, 1
- Escherichia coli serotype O:111/Salmonella enterica serotype O:35 O antigen biosynthesis: 1, 1
- Escherichia coli serotype O:117 O antigen biosynthesis: 1, 1
- Escherichia coli serotype O:177 O antigen biosynthesis: 1, 1
- Escherichia coli serotype O:86 O antigen biosynthesis: 1, 1
- Escherichia coli serotype O:127 O antigen biosynthesis: 1, 1
- Salmonella enterica serotype O:18 O antigen biosynthesis: 1, 1
- Escherichia coli serotype O:15 O antigen biosynthesis: 1, 1
- Escherichia coli serotype O:169 O antigen biosynthesis: 1, 1
- Escherichia coli serotype O:149/Shigella boydii serotype O1 O antigen biosynthesis: 1, 1
- Escherichia coli serotype O:9a O antigen biosynthesis: 1, 1
- Escherichia coli serotype O:21/Salmonella enterica serotype O:38 O antigen biosynthesis: 1, 1
- Escherichia coli serotype O:51/Salmonella enterica serotype O:57 O antigen biosynthesis: 1, 1
- Escherichia coli serotype O:8 O antigen biosynthesis: 1, 1
- Escherichia coli serotype O:56 O antigen biosynthesis: 1, 1
- Escherichia coli serotype O:128 O antigen biosynthesis: 1, 1
- Escherichia coli serotype O:152 O antigen biosynthesis: 1, 1
- Escherichia coli serotype O:157/Salmonella enterica serotype O:30 O antigen biosynthesis: 1, 1
- Salmonella enterica serotype O:13 O antigen biosynthesis: 1, 1
- Escherichia coli serotype O:49 O antigen biosynthesis: 1, 1
- Escherichia coli serotype O:50 O antigen biosynthesis: 1, 1
- Escherichia coli serotype O:7 O antigen biosynthesis: 1, 1
- Shigella boydii serotype 6 O antigen biosynthesis: 1, 1
- Escherichia coli serotype O:71/Salmonella enterica serotype O:28ac O antigen biosynthesis: 1, 1
- Escherichia coli serotype O:52 O antigen biosynthesis: 1, 1
- Escherichia coli serotype O:2 O antigen biosynthesis: 1, 1
- Escherichia coli serotype O:104 O antigen biosynthesis: 1, 1
- Escherichia coli serotype O:9 O antigen biosynthesis: 1, 1
- Salmonella enterica serotype O:39 O antigen biosynthesis: 1, 1
- D-glucarate degradation II: 1, 2
- trehalose degradation IV: 1, 1
- D-gluconate degradation: 1, 1
- sorbitol biosynthesis II: 1, 1
- chitin degradation I (archaea): 1, 1
- L-glutamine degradation II: 1, 2
- L-asparagine biosynthesis III (tRNA-dependent): 1, 11
- L-glutamine degradation I: 1, 11
- glutaminyl-tRNAgln biosynthesis via transamidation: 1, 11
- L-glutamine biosynthesis I: 1, 1
- ammonia assimilation cycle I: 1, 1
- ammonia assimilation cycle II: 1, 1
- homoglutathione biosynthesis: 1, 1
- ergothioneine biosynthesis I (bacteria): 1, 1
- L-glutamate degradation IX (via 4-aminobutanoate): 1, 2
- L-glutamate biosynthesis III: 1, 3
- glycerol degradation II: 1, 1
- glycerol degradation V: 1, 1
- ethylene glycol degradation: 1, 1
- glycolate and glyoxylate degradation III: 1, 3
- glycine biosynthesis I: 1, 1
- glycine betaine degradation II (mammalian): 1, 1
- glutathionylspermidine biosynthesis: 1, 1
- preQ0 biosynthesis: 1, 1
- toxoflavin biosynthesis: 1, 1
- guanine and guanosine salvage III: 1, 1
- guanine and guanosine salvage II: 1, 2
- 6-hydroxymethyl-dihydropterin diphosphate biosynthesis V (Pyrococcus): 1, 1
- heme a biosynthesis: 1, 1
- acyl carrier protein activation: 1, 3
- L-methionine salvage from L-homocysteine: 1, 1
- 4-hydroxymandelate degradation: 1, 1
- mono-trans, poly-cis decaprenyl phosphate biosynthesis: 1, 1
- salicylate biosynthesis I: 1, 2
- Kdo transfer to lipid IVA II: 1, 1
- Kdo transfer to lipid IVA I: 1, 1
- lactose degradation II: 1, 2
- L-rhamnose degradation II: 1, 1
- L-lactaldehyde degradation (aerobic): 1, 1
- L-lactaldehyde degradation (anaerobic): 1, 1
- PWY0-1601: 1, 2
- desferrioxamine E biosynthesis: 1, 2
- bisucaberin biosynthesis: 1, 2
- desferrioxamine B biosynthesis: 1, 2
- aminopropylcadaverine biosynthesis: 1, 2
- lupanine biosynthesis: 1, 2
- mupirocin biosynthesis: 1, 1
- fatty acid biosynthesis (plant mitochondria): 1, 1
- D-xylose degradation IV: 1, 2
- L-arabinose degradation IV: 1, 2
- mandelate degradation I: 1, 1
- mannitol cycle: 1, 1
- mannitol degradation I: 1, 1
- mannitol degradation II: 1, 1
- PWY3O-1743: 1, 1
- mannitol biosynthesis: 1, 1
- L-cysteine degradation III: 1, 1
- phenylmercury acetate degradation: 1, 1
- L-histidine degradation III: 1, 1
- L-glutamate degradation VI (to pyruvate): 1, 1
- propanoyl CoA degradation I: 1, 1
- S-methyl-5'-thioadenosine degradation IV: 1, 1
- S-methyl-5'-thioadenosine degradation I: 1, 1
- catechol degradation to beta-ketoadipate: 1, 1
- myo-inositol biosynthesis: 1, 1
- N-acetylglucosamine degradation II: 1, 1
- PWY-8148: 1, 1
- Fe(II) oxidation: 1, 14
- menaquinol-4 biosynthesis II: 1, 13
- CMP-N-acetylneuraminate biosynthesis I (eukaryotes): 1, 1
- aldoxime degradation: 1, 1
- nitrate reduction IV (dissimilatory): 1, 10
- L-ornithine degradation II (Stickland reaction): 1, 2
- putrescine biosynthesis III: 1, 1
- superpathway of ornithine degradation: 1, 1
- methylgallate degradation: 1, 2
- syringate degradation: 1, 2
- protocatechuate degradation I (meta-cleavage pathway): 1, 2
- chloramphenicol biosynthesis: 1, 2
- phosphopantothenate biosynthesis II: 1, 1
- superpathway of coenzyme A biosynthesis III (mammals): 1, 1
- Methanobacterium thermoautotrophicum biosynthetic metabolism: 1, 1
- D-sorbitol biosynthesis I: 1, 1
- sucrose biosynthesis III: 1, 1
- sulfoacetaldehyde degradation I: 1, 1
- sulfolactate degradation II: 1, 1
- superpathway of phospholipid biosynthesis II (plants): 1, 1
- streptomycin biosynthesis: 1, 1
- CDP-6-deoxy-D-gulose biosynthesis: 1, 1
- starch degradation III: 1, 1
- 3-dimethylallyl-4-hydroxybenzoate biosynthesis: 1, 1
- beta-alanine biosynthesis II: 1, 1
- (S)-propane-1,2-diol degradation: 1, 2
- PRPP biosynthesis: 1, 1
- 4-amino-2-methyl-5-diphosphomethylpyrimidine biosynthesis: 1, 1
- hydroxymethylpyrimidine salvage: 1, 1
- L-arginine degradation VI (arginase 2 pathway): 1, 1
- L-proline biosynthesis III: 1, 1
- superpathway of glycolysis, pyruvate dehydrogenase, TCA, and glyoxylate bypass: 1, 1
- reductive monocarboxylic acid cycle: 1, 3
- queuosine biosynthesis II (queuine salvage): 1, 1
- L-glutamate degradation XI (reductive Stickland reaction): 1, 2
- succinate fermentation to butanoate: 1, 2
- NADH to fumarate electron transfer: 1, 4
- roseoflavin biosynthesis: 1, 1
- ribose phosphorylation: 1, 1
- putrescine degradation III: 1, 1
- 4-chloronitrobenzene degradation: 1, 1
- L-phenylalanine degradation IV (mammalian, via side chain): 1, 3
- L-phenylalanine degradation III: 1, 3
- L-phenylalanine degradation II (anaerobic): 1, 3
- L-phenylalanine degradation VI (Stickland reaction): 1, 3
- D-myo-inositol (1,4,5)-trisphosphate degradation: 1, 1
- thymine degradation: 1, 1
- 8-amino-7-oxononanoate biosynthesis I: 1, 1
- 8-amino-7-oxononanoate biosynthesis IV: 1, 1
- 8-amino-7-oxononanoate biosynthesis II: 1, 1
- (R)-cysteate degradation: 1, 1
- coenzyme M biosynthesis II: 1, 1
- sulfolactate degradation III: 1, 1
- acetan biosynthesis: 1, 1
- xanthan biosynthesis: 1, 1
- CMP phosphorylation: 1, 1
- hydrogen production V: 1, 5
- starch degradation II: 1, 1
- thiamine diphosphate biosynthesis III (Staphylococcus): 1, 1
- chitin degradation III (Serratia): 1, 1
- selenate reduction: 1, 2
- lipoate biosynthesis and incorporation (yeast): 1, 1
- heptadecane biosynthesis: 1, 1
- L-phenylalanine degradation V: 1, 1
- tunicamycin biosynthesis: 1, 4
- ethylene biosynthesis II (microbes): 1, 1
- L-arginine degradation I (arginase pathway): 1, 1
- phospholipid remodeling (phosphatidylethanolamine, yeast): 1, 2
- methylwyosine biosynthesis: 1, 1
- 7-(3-amino-3-carboxypropyl)-wyosine biosynthesis: 1, 1
- (5R)-carbapenem carboxylate biosynthesis: 1, 1
- L-serine degradation: 1, 3
- L-cysteine degradation II: 1, 1
- Rapoport-Luebering glycolytic shunt: 1, 3
- L-tryptophan degradation II (via pyruvate): 1, 1
- glycerol-3-phosphate to hydrogen peroxide electron transport: 1, 4
- D-arginine degradation: 1, 1
- ursodeoxycholate biosynthesis (bacteria): 1, 1
- 5-hexynoate biosynthesis: 1, 1
- L-cysteine biosynthesis II (tRNA-dependent): 1, 2
- triclosan resistance: 1, 1
- echinomycin and triostin A biosynthesis: 1, 2
- Arg/N-end rule pathway (eukaryotic): 1, 1
- dimethyl sulfide degradation II (oxidation): 1, 1
- lupulone and humulone biosynthesis: 1, 1
- colupulone and cohumulone biosynthesis: 1, 1
- adlupulone and adhumulone biosynthesis: 1, 1
- sulfide oxidation IV (metazoa): 1, 2
- petrobactin biosynthesis: 1, 1
- cyanuric acid degradation II: 1, 2
- urea degradation I: 1, 2
- cyanuric acid degradation I: 1, 2
- cellulose degradation II (fungi): 1, 1
- shikimate degradation II: 1, 1
- anandamide biosynthesis I: 1, 2
- toluene degradation II (aerobic) (via 4-methylcatechol): 1, 1
- 9-decynoate biosynthesis: 1, 1
- cytidylyl molybdenum cofactor sulfurylation: 1, 2
- acrylate degradation II: 1, 1
- Kdo transfer to lipid IVA (P. gingivalis): 1, 1
- acetoin degradation: 1, 1
- trehalose biosynthesis V: 1, 1
- beta-alanine biosynthesis IV: 1, 1
- beta-alanine biosynthesis I: 1, 1
- gamma-glutamyl cycle: 1, 2
- sterculate biosynthesis: 1, 1
- glycogen biosynthesis II (from UDP-D-Glucose): 1, 1
- 2-oxoisovalerate decarboxylation to isobutanoyl-CoA: 1, 1
- phosphatidylcholine acyl editing: 1, 2
- wax esters biosynthesis II: 1, 2
- alkane biosynthesis II: 1, 2
- long chain fatty acid ester synthesis (engineered): 1, 2
- long-chain fatty acid activation: 1, 2
- oleate beta-oxidation (isomerase-dependent, yeast): 1, 2
- methylglyoxal degradation VI: 1, 1
- isopropylamine degradation: 1, 4
- octaprenyl diphosphate biosynthesis: 1, 1
- ubiquinol-7 biosynthesis (eukaryotic): 1, 1
- ubiquinol-7 biosynthesis (prokaryotic): 1, 1
- ubiquinol-10 biosynthesis (eukaryotic): 1, 1
- ubiquinol-10 biosynthesis (prokaryotic): 1, 1
- dibenzothiophene desulfurization: 1, 1
- sphingosine and sphingosine-1-phosphate metabolism: 1, 2
- ceramide and sphingolipid recycling and degradation (yeast): 1, 2
- stearate biosynthesis I (animals and fungi): 1, 2
- linoleate biosynthesis II (animals): 1, 2
- oleate biosynthesis I (plants): 1, 2
- dimethylsulfoniopropanoate biosynthesis II (Spartina): 1, 1
- dimethylsulfoniopropanoate biosynthesis I (Wollastonia): 1, 1
- arsenate detoxification III: 1, 1
- arsenic detoxification (yeast): 1, 1
- arsenic detoxification (plants): 1, 1
- 3,5-dichlorocatechol degradation: 1, 1
- 3-chlorocatechol degradation I (ortho): 1, 1
- 4,5-dichlorocatechol degradation: 1, 1
- 3,4,6-trichlorocatechol degradation: 1, 1
- DIBOA-glucoside biosynthesis: 1, 2
- guanylyl molybdenum cofactor biosynthesis: 1, 2
- taurine degradation IV: 1, 1
- L-alanine biosynthesis III: 1, 2
- molybdopterin biosynthesis: 1, 2
- tRNA-uridine 2-thiolation (mammalian mitochondria): 1, 2
- tRNA-uridine 2-thiolation (yeast mitochondria): 1, 2
- tRNA-uridine 2-thiolation (cytoplasmic): 1, 2
- tRNA-uridine 2-thiolation (thermophilic bacteria): 1, 2
- methanol oxidation to carbon dioxide: 1, 5
- nitrate reduction VIII (dissimilatory): 1, 6
- pyruvate fermentation to acetate VIII: 1, 1
- hydrogen oxidation I (aerobic): 1, 7
- GDP-D-glycero-alpha-D-manno-heptose biosynthesis: 1, 1
- candicidin biosynthesis: 1, 4
- hydrogen to trimethylamine N-oxide electron transfer: 1, 6
- D-lactate to cytochrome bo oxidase electron transfer: 1, 3
- pseudouridine degradation: 1, 1
- cis-zeatin biosynthesis: 1, 1
- glucose degradation (oxidative): 1, 1
- alkylnitronates degradation: 1, 2
- 5'-deoxyadenosine degradation II: 1, 1
- glutathione-glutaredoxin redox reactions: 1, 2
- theophylline degradation: 1, 3
- caffeine degradation III (bacteria, via demethylation): 1, 3
- fructosyllysine and glucosyllysine metabolism: 1, 1
- actinorhodin biosynthesis: 1, 7
- succinate to plastoquinol oxidase: 1, 3
- succinate to chytochrome c oxidase via cytochrome c6: 1, 3
- succinate to cytochrome c oxidase via plastocyanin: 1, 3
- ubiquinol-6 biosynthesis from 4-aminobenzoate (yeast): 1, 1
- ubiquinol-6 biosynthesis from 4-hydroxybenzoate (eukaryotic): 1, 1
- leukotriene biosynthesis: 1, 1
- L-methionine degradation I (to L-homocysteine): 1, 1
- 2'-deoxymugineic acid phytosiderophore biosynthesis: 1, 1
- ethylene biosynthesis I (plants): 1, 1
- S-adenosyl-L-methionine biosynthesis: 1, 1
- spermine biosynthesis: 1, 1
- sedoheptulose bisphosphate bypass: 1, 2
- N-3-oxalyl-L-2,3-diaminopropanoate biosynthesis: 1, 1
- D-cycloserine biosynthesis: 1, 1
- shikimate degradation I: 1, 1
- D-sorbitol degradation II: 1, 1
- L-sorbose degradation: 1, 1
- pyruvate fermentation to acetate VI: 1, 1
- nicotine degradation II (pyrrolidine pathway): 1, 1
- 4-hydroxyphenylacetate degradation: 1, 1
- dissimilatory sulfate reduction I (to hydrogen sufide)): 1, 2
- assimilatory sulfate reduction II: 1, 2
- sulfite oxidation III: 1, 2
- ethylene biosynthesis III (microbes): 1, 3
- thiamine diphosphate biosynthesis IV (eukaryotes): 1, 1
- acyl-CoA hydrolysis: 1, 2
- thioredoxin pathway: 1, 1
- thiosulfate disproportionation IV (rhodanese): 1, 2
- L-threonine degradation V: 1, 3
- aminopropanol phosphate biosynthesis II: 1, 1
- L-threonine degradation III (to methylglyoxal): 1, 1
- glycine biosynthesis IV: 1, 1
- trehalose biosynthesis II: 1, 1
- trehalose biosynthesis III: 1, 1
- L-tryptophan degradation XIII (Stickland reaction): 1, 2
- indole-3-acetate biosynthesis VI (bacteria): 1, 2
- L-tryptophan degradation IV (via indole-3-lactate): 1, 2
- L-tryptophan degradation VIII (to tryptophol): 1, 2
- indole-3-acetate biosynthesis II: 1, 2
- L-tyrosine degradation V (Stickland reaction): 1, 2
- L-tyrosine degradation III: 1, 2
- rosmarinic acid biosynthesis I: 1, 2
- (S)-reticuline biosynthesis I: 1, 2
- L-tyrosine degradation I: 1, 2
- 4-hydroxyphenylpyruvate biosynthesis: 1, 2
- L-tyrosine degradation IV (to 4-methylphenol): 1, 2
- L-tyrosine degradation II: 1, 2
- atromentin biosynthesis: 1, 2
- 4-hydroxybenzoate biosynthesis I (eukaryotes): 1, 2
- colanic acid building blocks biosynthesis: 1, 1
- superpathway of UDP-glucose-derived O-antigen building blocks biosynthesis: 1, 1
- UDP-alpha-D-galactose biosynthesis: 1, 1
- mycolyl-arabinogalactan-peptidoglycan complex biosynthesis: 1, 1
- UDP-alpha-D-glucuronate biosynthesis (from UDP-glucose): 1, 1
- teichuronic acid biosynthesis (B. subtilis 168): 1, 1
- pyrimidine nucleobases salvage I: 1, 1
- allantoin degradation to glyoxylate II: 1, 1
- allantoin degradation to glyoxylate I: 1, 1
- allantoin degradation to glyoxylate III: 1, 1
- xylitol degradation: 1, 1
- D-arabitol degradation: 1, 1